AGORA2 Klebsiella pneumoniae subsp pneumoniae LZ: Transport
Organism: Klebsiella pneumoniae subsp pneumoniae LZ
4 reactions.
Reactions are grouped by the subsystem they have in other AGORA2 strains.

- benzoate [periplasm] <=> benzoate [cytoplasm]. Benzoate Transport (Diffusion), periplasmatic, no gene assigned.
- mucolactone [extracellular] <=> mucolactone [periplasm]. Mucolactone diffusion extracellular to periplasm, no gene assigned.
- proton [periplasm] + mucolactone [periplasm] <=> proton [cytoplasm] + mucolactone [cytoplasm]. Mucolactone transport in via proton symport reversible periplasmatic, no gene assigned.
- proton [periplasm] + Trimethylamine N-oxide [periplasm] <=> proton [cytoplasm] + Trimethylamine N-oxide [cytoplasm]. Trimethylamine N-oxide transport via proton symport, reversible, periplasmatic, no gene assigned.